Roseburia intestinalis L1-82 (cgj-tang/MAMBO_MCMC_run): Cell wall biosynthesis
Organism: Roseburia intestinalis
21 reactions and 13 genes.
The model file names no subsystems; reactions are grouped by the subsystem or pathway that their identifiers have in BiGG, VMH, KEGG or MetaCyc, so a group may be only a fragment of its pathway.

1. CDP-glycerol polyglycerophosphate glycerophosphotransferase (CDPGLYCGPT)
   N-Acetyl-beta-D-mannosaminyl-1,4-N-acetyl-D- glucosaminyldiphosphoundecaprenol + 45 CDPglycerol <-> 45 CMP + 45 H+ + Prenol-45n teichoic acid  (cytosol)
   Genes: 0000000.0.peg.1365

2. Teichoic acid unsubstituted export (TECAUE)
   Peptidoglycan polymer (n-1 subunits) + Prenol-45n teichoic acid <-> glycerol teichoic acid (n=45), linked, unsubstituted + Undecaprenyl phosphate  (cytosol)
   Genes: (0000000.0.peg.1343 and 0000000.0.peg.1344) or 0000000.0.peg.1363 or (0000000.0.peg.1391 and 0000000.0.peg.1392)

3. Teichoic acid D-alanine substituted export (TECAAE)
   Peptidoglycan polymer (n-1 subunits) + Prenol-45n teichoic acid-alanine substituted <-> glycerol teichoic acid (n=45), linked, D-ala substituted + Undecaprenyl phosphate  (cytosol)
   Genes: (0000000.0.peg.1343 and 0000000.0.peg.1344) or 0000000.0.peg.1363 or (0000000.0.peg.1391 and 0000000.0.peg.1392)

4. Teichoic acid glucose substituted export (TECAGE)
   Peptidoglycan polymer (n-1 subunits) + Prenol-45n teichoic acid-glucose substituted <-> glycerol teichoic acid (n=45), linked, glucose substituted + Undecaprenyl phosphate  (cytosol)
   Genes: (0000000.0.peg.1343 and 0000000.0.peg.1344) or 0000000.0.peg.1363 or (0000000.0.peg.1391 and 0000000.0.peg.1392)

5. Hexadecanoyl(palmitoyl)-glycerol-3-phosphate O-acyltransferase (HDG3PACT)
   Glycerol 3-phosphate + fa6coa,Iso-C16:0 CoA Isohexadecanoyl-CoA <-> 1-hexadecanoyl-sn-glycerol 3-phosphate + CoA  (cytosol)
   Genes: (0000000.0.peg.1123 and 0000000.0.peg.3052) or (0000000.0.peg.3052 and 0000000.0.peg.3505)

6. isoheptadecanoyl-UDP-glucosyltransferase (monoglucosyl) (IHDUDPMG)
   1,2-Diisoheptadecanoyl-sn-glycerol + UDPglucose <-> H+ + Monoglucosyl-1,2 diisoheptadecanoylglycerol + UDP  (cytosol)
   Genes: 0000000.0.peg.1124

7. isoheptadecanoyl-UDP-glucosyltransferase (diglucosyl) (IHDUDPG)
   Monoglucosyl-1,2 diisoheptadecanoylglycerol + UDPglucose <-> Diglucosyl-1,2 diisoheptadecanoylglycerol + H+ + UDP  (cytosol)
   Genes: 0000000.0.peg.1124

8. isopentadecanoyl-UDP-glucosyltransferase (monoglucosyl) (IPDUDPMG)
   1,2-Diisopentadecanoyl-sn-glycerol + UDPglucose <-> H+ + Monoglucosyl-1,2 diisopentadecanoylglycerol + UDP  (cytosol)
   Genes: 0000000.0.peg.1124

9. isopentadecanoyl-UDP-glucosyltransferase (diglucosyl) (IPDUDPG)
   Monoglucosyl-1,2 diisopentadecanoylglycerol + UDPglucose <-> Diglucosyl-1,2 diisopentadecanoylglycerol + H+ + UDP  (cytosol)
   Genes: 0000000.0.peg.1124

10. isotetradecanoyl-UDP-glucosyltransferase (monoglucosyl) (ITDUDPMG)
   1,2-Diisotetradecanoyl-sn-glycerol + UDPglucose <-> H+ + Monoglucosyl-1,2 diisotetradecanoylglycerol + UDP  (cytosol)
   Genes: 0000000.0.peg.1124

11. isotetradecanoyl-UDP-glucosyltransferase (diglucosyl) (ITDUDPG)
   Monoglucosyl-1,2 diisotetradecanoylglycerol + UDPglucose <-> Diglucosyl-1,2 diisotetradecanoylglycerol + H+ + UDP  (cytosol)
   Genes: 0000000.0.peg.1124

12. isohexadecanoyl-UDP-glucosyltransferase (monoglucosyl) (IXDUDPMG)
   1,2-Diisohexadecanoyl-sn-glycerol + UDPglucose <-> H+ + Monoglucosyl-1,2 diisohexadecanoylglycerol + UDP  (cytosol)
   Genes: 0000000.0.peg.1124

13. isohexadecanoyl-UDP-glucosyltransferase (diglucosyl) (IXDUDPG)
   Monoglucosyl-1,2 diisohexadecanoylglycerol + UDPglucose <-> Diglucosyl-1,2 diisohexadecanoylglycerol + H+ + UDP  (cytosol)
   Genes: 0000000.0.peg.1124

14. Myristoyl-UDP-glucosyltransferase monoglucosyl (MUDPMGT)
   1,2-Diacyl-sn-glycerol (ditetradecanoyl, n-C14:0) + UDPglucose <-> H+ + Monoglucosyl-1,2 dimyristoylglycerol + UDP  (cytosol)
   Genes: 0000000.0.peg.1124

15. Myristoyl-UDP-glucosyltransferase diglucosyl (MUDPDGT)
   Monoglucosyl-1,2 dimyristoylglycerol + UDPglucose <-> Diglucosyl-1,2 dimyristoylglycerol + H+ + UDP  (cytosol)
   Genes: 0000000.0.peg.1124

16. Peptidoglycan subunit synthesis (PEPGLY)
   Peptidoglycan polymer (n-1 subunits) + H+ + Undecaprenyl-diphospho-N-acetylmuramoyl-(N-acetylglucosamine)-L-ala-D-glu-meso-2,6-diaminopimeloyl-D-ala-D-ala -> Peptidoglycan polymer (n subunits) + CO2 + Undecaprenyl diphosphate  (cytosol)
   Genes: (0000000.0.peg.1510 and 0000000.0.peg.1511) or 0000000.0.peg.69

17. Palmitoyl-UDP-glucosyltransferase monoglucosyl (PUDPMGT)
   1,2-Diacyl-sn-glycerol (dihexadecanoyl, n-C16:0) + UDPglucose <-> H+ + Monoglucosyl-1,2 dipalmitoylglycerol + UDP  (cytosol)
   Genes: 0000000.0.peg.1124

18. Palmitoyl-UDP-glucosyltransferase diglucosyl (PUDPDGT)
   Monoglucosyl-1,2 dipalmitoylglycerol + UDPglucose <-> Diglucosyl-1,2 dipalmitoylglycerol + H+ + UDP  (cytosol)
   Genes: 0000000.0.peg.1124

19. Stearoyl-UDP-glucosyltransferase monoglucosyl (SUDPMGT)
   1,2-Diacyl-sn-glycerol (dioctadecanoyl, n-C18:0) + UDPglucose -> H+ + Monoglucosyl-1,2 distearoylglycerol + UDP  (cytosol)
   Genes: 0000000.0.peg.1124

20. Stearoyl-UDP-glucosyltransferase diglucosyl (SUDPDGT)
   Monoglucosyl-1,2 distearoylglycerol + UDPglucose -> Diglucosyl-1,2 distearoylglycerol + H+ + UDP  (cytosol)
   Genes: 0000000.0.peg.1124

21. Tetradecanoyl-CoA(myristoyl)-glycerol-3-phosphate O-acyltransferase (TDG3PACT)
   Glycerol 3-phosphate + Tetradecanoyl-CoA (n-C14:0CoA) <-> 1-tetradecanoyl-sn-glycerol 3-phosphate + CoA  (cytosol)
   Genes: (0000000.0.peg.1123 and 0000000.0.peg.3052) or (0000000.0.peg.3052 and 0000000.0.peg.3505)

Genes: 0000000.0.peg.1365, 0000000.0.peg.1123, 0000000.0.peg.3052, 0000000.0.peg.3505, 0000000.0.peg.1124, 0000000.0.peg.1510, 0000000.0.peg.1511, 0000000.0.peg.69, 0000000.0.peg.1343, 0000000.0.peg.1344, 0000000.0.peg.1363, 0000000.0.peg.1391, 0000000.0.peg.1392